AGORA2 Enterococcus faecium E1162: Pentose phosphate pathway
Organism: Enterococcus faecium E1162
27 reactions and 45 genes.

- 5-Dehydro-D-gluconate + proton + Nicotinamide adenine dinucleotide phosphate - reduced ⇌ D-gluconate + Nicotinamide adenine dinucleotide phosphate in the cytosol. 5-dehydro-D-gluconate reductase (EC 1.1.1.69), encoded by WP_002294167.1.
- ATP + D-gluconate → 6-Phospho-D-gluconate + ADP + proton in the cytosol. gluconokinase (EC 2.7.1.12), encoded by (EFME1162_RS22070 or E6A31_RS13290) or (EFME1162_RS22070 or E6A31_RS13290).
- 6-Phospho-D-gluconate + Nicotinamide adenine dinucleotide phosphate → Carbon dioxide + Nicotinamide adenine dinucleotide phosphate - reduced + D-ribulose 5-phosphate(2-) in the cytosol. Phosphogluconate Dehydrogenase (EC 1.1.1.351, 1.1.1.44), encoded by 535206.4.1116_18.peg or 535206.4.1262_18.peg.
- D-ribulose 5-phosphate(2-) ⇌ D-xylulose 5-phosphate(2-) in the cytosol. Ribulose 5-Phosphate 3-Epimerase (EC 5.1.3.1), encoded by (EFME1162_RS20635 or WP_002287380.1) or (rfbC or EFME1162_RS13940).
- proton + Thiamine diphosphate + D-xylulose 5-phosphate(2-) ⇌ alpha,beta-Dihydroxyethyl-ThDP + Glyceraldehyde 3-phosphate in the cytosol. D-xylulose-5-phosphate:thiamin diphosphate glycolaldehydetransferase, encoded by E6A31_RS06855.
- 2-deoxy-D-ribose 5-phosphate(2-) ⇌ Acetaldehyde + Glyceraldehyde 3-phosphate in the cytosol. 2-Deoxy-D-ribose-5-phosphate acetaldehyde-lyase (EC 4.1.2.4), encoded by EFME1162_RS17025.
- 2-Dehydro-3-deoxy-D-gluconate 6-phosphate ⇌ Glyceraldehyde 3-phosphate + Pyruvate in the cytosol. 2-dehydro-3-deoxy-D-gluconate-6-phosphate (EC 4.1.2.14), encoded by 535206.4.918_1.peg.
- Glyceraldehyde 3-phosphate + Sedoheptulose 7-phosphate ⇌ D-Erythrose 4-phosphate + D-Fructose 6-phosphate in the cytosol. Transaldolase (EC 2.2.1.2), encoded by 535206.4.1104_41.peg.
- Sedoheptulose 1,7-bisphosphate ⇌ Dihydroxyacetone phosphate + D-Erythrose 4-phosphate in the cytosol. Sedoheptulose 1,7-bisphosphate D-glyceraldehyde-3-phosphate-lyase (EC 4.1.2.13), encoded by EFME1162_RS16275 or EFME1162_RS11085.
- D-Erythrose 4-phosphate + D-xylulose 5-phosphate(2-) ⇌ D-Fructose 6-phosphate + Glyceraldehyde 3-phosphate in the cytosol. Transketolase (EC 2.2.1.1), encoded by 535206.4.956_42.peg.
- alpha-D-Ribose 5-phosphate + D-xylulose 5-phosphate(2-) ⇌ Glyceraldehyde 3-phosphate + Sedoheptulose 7-phosphate in the cytosol. Transketolase (EC 2.2.1.1), encoded by 535206.4.956_42.peg.
- ATP + Sedoheptulose 7-phosphate → ADP + proton + Sedoheptulose 1,7-bisphosphate in the cytosol. ATPSedoheptulose 7-phosphate 1-phosphotransferase (EC 2.7.1.11), encoded by (EFME1162_RS15960 or pfkA) or (EFME1162_RS10610 or EFME1162_RS14280 or E6A31_RS02690 or EFME1162_RS10775).
- alpha-D-Ribose 5-phosphate ⇌ D-ribulose 5-phosphate(2-) in the cytosol. Ribose-5-Phosphate Isomerase (EC 5.3.1.6), encoded by 535206.4.1497_39.peg.
- ATP + 2-deoxy-D-ribose → 2-deoxy-D-ribose 5-phosphate(2-) + ADP + proton in the cytosol. Deoxyribokinase (EC 2.7.1.15), encoded by EFME1162_RS10835 or rbsK.
- 2-Deoxy-D-ribose 1-phosphate ⇌ 2-deoxy-D-ribose 5-phosphate(2-) in the cytosol. 2-Deoxy-D-Ribose 1-Phosphate 1, 5-Phosphomutase Ec:5.4.2.7, encoded by EFME1162_RS17055 or deoB.
- beta-D-glucose 6-phosphate + Nicotinamide adenine dinucleotide phosphate ⇌ 6-phospho-D-glucono-1,5-lactone + proton + Nicotinamide adenine dinucleotide phosphate - reduced in the cytosol. beta-D-Glucose-6-phosphateNADP+ 1-oxoreductase (EC 1.1.1.49), encoded by 535206.4.1066_46.peg.
- 6-phospho-D-glucono-1,5-lactone + Water → 6-Phospho-D-gluconate + proton in the cytosol. 6-Phosphogluconolactonase (EC 3.1.1.31), encoded by 535206.4.1581_32.peg.
- D-Glucose 6-phosphate + Nicotinamide adenine dinucleotide phosphate → 6-phospho-D-glucono-1,5-lactone + proton + Nicotinamide adenine dinucleotide phosphate - reduced in the cytosol. glucose 6-phosphate dehydrogenase, encoded by 535206.4.1066_46.peg.
- beta D-glucose + Nicotinamide adenine dinucleotide ⇌ Gluconolactone + proton + Nicotinamide adenine dinucleotide - reduced in the cytosol. beta-D-Glucose:NAD+ 1-oxoreductase (EC 1.1.1.47), encoded by 535206.4.1143_16.peg or 535206.4.815_16.peg.
- beta D-glucose + Nicotinamide adenine dinucleotide phosphate ⇌ Gluconolactone + proton + Nicotinamide adenine dinucleotide phosphate - reduced in the cytosol. beta-D-Glucose:NADP+ 1-oxoreductase (EC 1.1.1.47), encoded by 535206.4.1143_16.peg or 535206.4.815_16.peg.
- Sedoheptulose + ATP ⇌ Sedoheptulose 1-phosphate + ADP + proton in the cytosol. ATP:Sedoheptulose 1-Phosphotransferase (EC 2.7.1.3), encoded by EFME1162_RS17005.
- alpha-D-Ribose 1-phosphate ⇌ alpha-D-Ribose 5-phosphate in the cytosol. Phosphopentomutase (EC 5.4.2.-, 5.4.2.2, 5.4.2.7), encoded by (EFME1162_RS17055 or deoB) or (EFME1162_RS10560 or EFME1162_RS16715 or pgmB or EFME1162_RS22055 or pgmB or EFME1162_RS16970 or EFME1162_RS11715).
- ATP + alpha-D-Ribose 5-phosphate ⇌ AMP + proton + 5-Phospho-alpha-D-ribose 1-diphosphate in the cytosol. Phosphoribosylpyrophosphate Synthetase (EC 2.7.6.1), encoded by EFME1162_RS20555 or EFME1162_RS19775 or E6A31_RS02350 or E6A31_RS12625.
- ATP + D-ribose → ADP + proton + alpha-D-Ribose 5-phosphate in the cytosol. Ribokinase (EC 2.7.1.15), encoded by EFME1162_RS10835 or rbsK.
- ATP + D-ribulose → ADP + proton + D-ribulose 5-phosphate(2-) in the cytosol. D-Ribulokinase (EC 2.7.1.47), encoded by EFME1162_RS17460.
- ATP + L-Ribulose → ADP + proton + L-Ribulose 5-phosphate in the cytosol. L-ribulokinase (L-ribulose) (EC 2.7.1.16), encoded by EFME1162_RS17460.
- ATP + D-xylulose → ADP + proton + D-xylulose 5-phosphate(2-) in the cytosol. Xylulokinase (EC 2.7.1.17), encoded by EFME1162_RS22405 or WP_002287481.1.

Genes: WP_002294167.1, EFME1162_RS10835, rbsK, EFME1162_RS17025, 535206.4.918_1.peg, EFME1162_RS16275, EFME1162_RS11085, 535206.4.1066_46.peg, 535206.4.1116_18.peg, 535206.4.1262_18.peg, EFME1162_RS22070, E6A31_RS13290, 535206.4.1143_16.peg, 535206.4.815_16.peg, EFME1162_RS17005, EFME1162_RS15960, pfkA, EFME1162_RS10610, EFME1162_RS14280, E6A31_RS02690, EFME1162_RS10775, 535206.4.1581_32.peg, EFME1162_RS17055, deoB, EFME1162_RS10560, EFME1162_RS16715, pgmB, EFME1162_RS22055, EFME1162_RS16970, EFME1162_RS11715, EFME1162_RS20555, EFME1162_RS19775, E6A31_RS02350, E6A31_RS12625, EFME1162_RS17460, EFME1162_RS20635, WP_002287380.1, rfbC, EFME1162_RS13940, 535206.4.1497_39.peg, 535206.4.1104_41.peg, E6A31_RS06855, 535206.4.956_42.peg, EFME1162_RS22405, WP_002287481.1